Citric acid cycle in Staphylococcus aureus subsp aureus 65 1322
Subsystem of AGORA2 Staphylococcus aureus subsp aureus 65 1322, a genome-scale metabolic model of Staphylococcus aureus subsp aureus 65 1322, version 2.01. It holds 22 reactions and 21 genes.

reaction | equation | compartment | EC | gene rule | PMID
ACONTa: aconitase (half-reaction A, Citrate hydro-lyase) | Citrate <-> cis-Aconitate + H2O | cytosol | 4.2.1.3 | unknown gene and SABG_RS15050 | -
ACONTb: aconitase (half-reaction B, Isocitrate hydro-lyase) | cis-Aconitate + H2O <-> Isocitrate | cytosol | 4.2.1.3 | SABG_RS15050 and unknown gene | -
ICDHxi: isocitrate dehydrogenase NAD irreversible | Isocitrate + NAD+ -> 2-Oxoglutarate + CO2 + NADH | cytosol | - | - | -
OOR2r: 2-oxoglutarate synthase (rev) | CO2 + Reduced ferredoxin + Succinyl-CoA <-> 2-Oxoglutarate + CoA + Oxidized ferredoxin + H+ | cytosol | 1.2.7.3 | 585145.3.2254_14.peg | -
r0163c: 2-oxoglutarate dehydrogenase | 2-Oxoglutarate + H+ + Thiamine diphosphate -> 3-Carboxy-1-hydroxypropyl-ThPP + CO2 | cytosol | 1.2.4.2 | 585145.3.2390_12.peg or 585145.3.2391_11.peg | -
3CARLPDH: 3-Carboxy-1-hydroxypropyl-ThPP:lipoamide | 3-Carboxy-1-hydroxypropyl-ThPP + lipoamide <-> S-Succinyldihydrolipoamide + Thiamine diphosphate | cytosol | 1.2.4.2 | 585145.3.2390_12.peg or 585145.3.2391_11.peg | -
ICDHy: Isocitrate Dehydrogenase (NADP) | Isocitrate + NADP+ -> 2-Oxoglutarate + CO2 + NADPH | cytosol | 1.1.1.42 | 585145.3.1957_7.peg | -
OAASr: Oxaloacetate synthase, reversible | Citrate + CoA + H+ <-> Acetyl-CoA + H2O + Oxaloacetate | cytosol | 2.3.3.1, 2.3.3.3, 4.1.3.7 | 585145.3.1958.peg | -
MDH: Malate Dehydrogenase | L-malate + NAD+ <-> H+ + NADH + Oxaloacetate | cytosol | 1.1.1.299, 1.1.1.37 | 585145.3.876_38.peg | -
PPCK: phosphoenolpyruvate carboxykinase | ATP + Oxaloacetate -> ADP + CO2 + Phosphoenolpyruvate | cytosol | 4.1.1.49 | 585145.3.2079_20.peg | -
SUCD4: succinate dehyrdogenase | FADH2 + Ubiquinone-8 <-> FAD + Ubiquinol-8 | cytosol | 1.3.99.1 | (SABG_RS14030 and SABG_RS14035) or SABG_RS14025 | -
FRD7: fumarate reductase | Fumarate + Ubiquinol-8 -> Ubiquinone-8 + Succinate | cytosol | 1.3.99.1 | - | -
SUCD1: succinate dehydrogenase | FAD + Succinate <-> FADH2 + Fumarate | cytosol | 1.3.5.2 | SABG_RS14035 and SABG_RS14025 and SABG_RS14030 | -
FUM: Fumarase | Fumarate + H2O <-> L-malate | cytosol | 4.2.1.2 | 585145.3.2148_36.peg | -
MALFADOi: (S)-Malate:FAD oxidoreductase, irreversible | FAD + L-malate -> FADH2 + Oxaloacetate | cytosol | - | SABG_RS08605 or SABG_RS07475 | -
MDH2: Malate dehydrogenase (ubiquinone 8 as acceptor) | L-malate + Ubiquinone-8 -> Oxaloacetate + Ubiquinol-8 | cytosol | 1.1.5.4 | 585145.3.643_40.peg | -
MDH3: Malate dehydrogenase (menaquinone 8 as acceptor) | L-malate + Menaquinone 8 -> Menaquinol 8 + Oxaloacetate | cytosol | 1.1.5.4 | 585145.3.643_40.peg | -
ME1: malic enzyme (NAD) | L-malate + NAD+ -> CO2 + NADH + Pyruvate | cytosol | 1.1.1.38 | SABG_RS12525 | -
SUCDi: succinate dehydrogenase (irreversible) | Ubiquinone-8 + Succinate -> Fumarate + Ubiquinol-8 | cytosol | 1.3.5.2 | 585145.3.1593_32.peg or 585145.3.1594_27.peg or 585145.3.1595_28.peg | -
SUCDimq: succinate dehydrogenase (irreversible) (menaquinone8) | Menaquinone 8 + Succinate -> Fumarate + Menaquinol 8 | cytosol | - | 585145.3.1593_32.peg or 585145.3.1594_27.peg or 585145.3.1595_28.peg | -
SUCOAS: succinyl-CoA synthetase (ADP-forming) | ATP + CoA + Succinate <-> ADP + phosphate + Succinyl-CoA | cytosol | 6.2.1.5 | 585145.3.2208_21.peg or 585145.3.2209_20.peg | -
r0556ci: succinyl-CoA:enzyme N6-(dihydrolipoyl)lysine S-succinyltransferase, irreversible | dihydrolipoamide + Succinyl-CoA -> S-Succinyldihydrolipoamide + CoA | cytosol | - | 585145.3.2390_12.peg or 585145.3.2391_11.peg | -

Genes: 585145.3.2390_12.peg, 585145.3.2391_11.peg, SABG_RS15050, 585145.3.2148_36.peg, 585145.3.1957_7.peg, SABG_RS08605, SABG_RS07475, 585145.3.876_38.peg, 585145.3.643_40.peg, SABG_RS12525, 585145.3.1958.peg, 585145.3.2254_14.peg, 585145.3.2079_20.peg, SABG_RS14035, SABG_RS14025, SABG_RS14030, 585145.3.1593_32.peg, 585145.3.1594_27.peg, 585145.3.1595_28.peg, 585145.3.2208_21.peg, 585145.3.2209_20.peg